A KEGG organism pathway
Organism: Rippkaea orientalis PCC 8802 (Prokaryotes > Bacteria > Cyanobacteriota > Rippkaea)
The steps and any description are KEGG's general ones. This genome's genes are matched to them by orthology.

Reaction sequence 1 (genes listed for only part of it)
1) Glycine => L-Serine. 5,10-Methylenetetrahydrofolate + Glycine + H2O <=> Tetrahydrofolate + L-Serine (R00945, EC 2.1.2.1). Catalysed by glycine hydroxymethyltransferase: Cyan8802_0782.
2) L-Serine => Hydroxypyruvate. L-Serine + Glyoxylate <=> Hydroxypyruvate + Glycine (R00588, EC 2.6.1.45). Catalysed by alanine-glyoxylate transaminase / serine-glyoxylate transaminase / serine-pyruvate transaminase: Cyan8802_3847.
3) Hydroxypyruvate => D-Glycerate. Reaction R01388. No gene is listed for this step.
4) D-Glycerate => 2-Phospho-D-glycerate. Reaction R08572. No gene is listed for this step.
5) 2-Phospho-D-glycerate <=> Phosphoenolpyruvate. 2-Phospho-D-glycerate <=> Phosphoenolpyruvate + H2O (R00658, EC 4.2.1.11). Catalysed by enolase 1/2/3: Cyan8802_1705.
6) Phosphoenolpyruvate => Oxaloacetate. Orthophosphate + Oxaloacetate <=> H2O + Phosphoenolpyruvate + CO2 (R00345, EC 4.1.1.31). Catalysed by phosphoenolpyruvate carboxylase: Cyan8802_2647.
7) Oxaloacetate => (S)-Malate. (S)-Malate + NAD+ <=> Oxaloacetate + NADH + H+ (R00342, EC 1.1.1.37). Catalysed by malate dehydrogenase: Cyan8802_0539.
8) (S)-Malate => L-Malyl-CoA. Reaction R01256. No gene is listed for this step.
9) L-Malyl-CoA => Glyoxylate. Reaction R00473. No gene is listed for this step.
10) Glyoxylate => Glycine. Reaction R00588 (Cyan8802_3847), as in step 2 of reaction sequence 1.

Reaction sequence 2 (genes listed for only part of it)
1) Formaldehyde => Glycerone. Reaction R01440. No gene is listed for this step.
2) Glycerone => Glycerone phosphate. Reaction R01011. No gene is listed for this step.
3) Glycerone phosphate <=> D-Fructose 1,6-bisphosphate. D-Fructose 1,6-bisphosphate <=> Glycerone phosphate + D-Glyceraldehyde 3-phosphate (R01068, EC 4.1.2.13). Catalysed by fructose-bisphosphate aldolase, class II: Cyan8802_0994.
4) D-Fructose 1,6-bisphosphate => D-Fructose 6-phosphate. D-Fructose 1,6-bisphosphate + H2O <=> D-Fructose 6-phosphate + Orthophosphate (R00762, EC 3.1.3.11). Catalysed by fructose-1,6-bisphosphatase I: Cyan8802_0441; fructose-1,6-bisphosphatase II / sedoheptulose-1,7-bisphosphatase: Cyan8802_2468.

Further reactions
  Acetate <=> Acetyl phosphate. ATP + Acetate <=> ADP + Acetyl phosphate (R00315, EC 2.7.2.1). Catalysed by acetate kinase: Cyan8802_3937.
  Acetyl phosphate <=> Acetyl-CoA. Acetyl-CoA + Orthophosphate <=> CoA + Acetyl phosphate (R00230, EC 2.3.1.8). Catalysed by phosphate acetyltransferase: Cyan8802_2640.
  Acetate <=> Acetyl-CoA. ATP + Acetate + CoA <=> AMP + Diphosphate + Acetyl-CoA (R00235, EC 6.2.1.1). Catalysed by acetyl-CoA synthetase: Cyan8802_2604.
  5-Amino-6-(1-D-ribitylamino)uracil => 5-Amino-5-(4-hydroxybenzyl)-6-(D-ribitylimino)-5,6-dihydrouracil. 5-Amino-6-(1-D-ribitylamino)uracil + L-Tyrosine + S-Adenosyl-L-methionine <=> 5-Amino-5-(4-hydroxybenzyl)-6-(D-ribitylimino)-5,6-dihydrouracil + Iminoglycine + L-Methionine + 5'-Deoxyadenosine (R12161, EC 2.5.1.147). Catalysed by 5-amino-6-(D-ribitylamino)uracil---L-tyrosine 4-hydroxyphenyl transferase: Cyan8802_3040.
  5-Amino-5-(4-hydroxybenzyl)-6-(D-ribitylimino)-5,6-dihydrouracil => 7,8-Didemethyl-8-hydroxy-5-deazariboflavin. 5-Amino-5-(4-hydroxybenzyl)-6-(D-ribitylimino)-5,6-dihydrouracil + S-Adenosyl-L-methionine <=> 7,8-Didemethyl-8-hydroxy-5-deazariboflavin + Ammonia + L-Methionine + 5'-Deoxyadenosine (R12162, EC 4.3.1.32). Catalysed by 7,8-didemethyl-8-hydroxy-5-deazariboflavin synthase: Cyan8802_3749.
  (2R)-O-Phospho-3-sulfolactate => (2R)-3-Sulfolactate. (2R)-O-Phospho-3-sulfolactate + H2O <=> (2R)-3-Sulfolactate + Orthophosphate (R05789, EC 3.1.3.71). Catalysed by 2-phosphosulfolactate phosphatase: Cyan8802_1515.
  (2R)-3-Sulfolactate => 3-Sulfopyruvate. (2R)-3-Sulfolactate + NAD+ <=> 3-Sulfopyruvate + NADH + H+ (R07136, EC 1.1.1.37). Catalysed by malate dehydrogenase: Cyan8802_0539.
  D-Fructose 6-phosphate => D-Fructose 1,6-bisphosphate. ATP + D-Fructose 6-phosphate <=> ADP + D-Fructose 1,6-bisphosphate (R00756, EC 2.7.1.11). Catalysed by ATP-dependent phosphofructokinase / diphosphate-dependent phosphofructokinase: Cyan8802_3979, Cyan8802_0186.
  3-Phospho-D-glycerate => 3-Phosphonooxypyruvate. 3-Phospho-D-glycerate + NAD+ <=> 3-Phosphonooxypyruvate + NADH + H+ (R01513, EC 1.1.1.95). Catalysed by D-3-phosphoglycerate dehydrogenase / 2-oxoglutarate reductase: Cyan8802_2428.
  L-Serine => 5,10-Methylenetetrahydromethanopterin. L-Serine + 5,6,7,8-Tetrahydromethanopterin <=> 5,10-Methylenetetrahydromethanopterin + Glycine + H2O (R09099, EC 2.1.2.1). Catalysed by glycine hydroxymethyltransferase: Cyan8802_0782.
  2-Phospho-D-glycerate <=> 3-Phospho-D-glycerate (R01518, EC 5.4.2.12). Catalysed by 2,3-bisphosphoglycerate-independent phosphoglycerate mutase: Cyan8802_2315.
  Pyruvate => Phosphoenolpyruvate. ATP + Pyruvate + H2O <=> AMP + Phosphoenolpyruvate + Orthophosphate (R00199, EC 2.7.9.2). Catalysed by pyruvate, water dikinase: Cyan8802_2864, Cyan8802_3993.
  S-(Hydroxymethyl)glutathione => S-Formylglutathione. S-(Hydroxymethyl)glutathione + NAD+ <=> S-Formylglutathione + NADH + H+ (R06983, EC 1.1.1.284). Catalysed by S-(hydroxymethyl)glutathione dehydrogenase / alcohol dehydrogenase: Cyan8802_2527.
  S-Formylglutathione => Formate. S-Formylglutathione + H2O <=> Formate + Glutathione (R00527, EC 3.1.2.12). Catalysed by S-formylglutathione hydrolase: Cyan8802_1116.

This pathway is Methane metabolism - Rippkaea orientalis PCC 8802.
KEGG pathway cyh00680
Class: Metabolism > Energy metabolism
